Glyoxylate Metabolism in an organism or community that the file does not name
Subsystem of HalomonasProkkamodelV1 (EnuhBlaise/Halomonas-elongata-Genome-Scale-Model), a genome-scale metabolic model of an organism or community that the file does not name. It holds 3 reactions and 4 genes.
The model file names no subsystems; reactions are grouped by the subsystem or pathway that their identifiers have in BiGG, VMH, KEGG or MetaCyc, so a group may be only a fragment of its pathway.

- ATP + (R)-Glycerate -> 3-Phospho-D-glycerate + ADP + H+ in the cytosol. Glycerate kinase (EC 2.7.1.31), encoded by JKPJFFLP_00880.
- Glyoxylate + H+ + NADH -> Glycolate + NAD+ in the cytosol. Glycolate dehydrogenase (NAD) (EC 1.1.1.79), encoded by JKPJFFLP_00381 or JKPJFFLP_02899 or JKPJFFLP_04527.
- Glyoxylate + H+ + NADPH -> Glycolate + NADP+ in the cytosol. Glycolate dehydrogenase (NADP) (EC 1.1.1.79), encoded by JKPJFFLP_02899 or JKPJFFLP_04527.

Genes: JKPJFFLP_00880, JKPJFFLP_00381, JKPJFFLP_02899, JKPJFFLP_04527